One subsystem of AGORA2 Escherichia coli H299, a genome-scale metabolic model of Escherichia coli H299, version 2.01: 28 reactions and 17 genes.

reaction | equation | compartment | EC | gene rule | PMID
oxidoreductase | 2-Octaprenyl-3-methyl-6-methoxy-1,4-benzoquinone + NADPH + O2 → H2O + NADP+ + 2-Octaprenyl-3-methyl-5-hydroxy-6-methoxy-1,4-benzoquinone | cytosol | 1.14.13.- | 656393.3.1339_16.peg | -
3-demethylubiquinone-9 3-o-methyltransferase | S-Adenosyl-L-methionine + 2-Octaprenyl-3-methyl-5-hydroxy-6-methoxy-1,4-benzoquinone ⇌ S-Adenosyl-L-homocysteine + Ubiquinone-8 | cytosol | 2.1.1.64 | 656393.3.3266_11.peg or 656393.3.3266_11.peg | -
S-adenosylmethione,2-demthylmenaquinone methyltransferase (menaquinone 7) | S-Adenosyl-L-homocysteine + Menaquinol 7 + NADP+ → 2-Demethylmenaquinone 7 + S-Adenosyl-L-methionine + NADPH | cytosol | - | - | -
1,4-dihydroxy-2-naphthoate polyprenyltransferase | 2-Demethylmenaquinone 7 + CO2 + NADH + Diphosphate → 1,4-Dihydroxy-2-naphthoate + all-trans-Heptaprenyl diphosphate + NAD+ | cytosol | 2.5.1.74 | - | -
1,4-dihydroxy-2-naphthoate octaprenyltransferase | 1,4-Dihydroxy-2-naphthoate + all-trans-Octaprenyl diphosphate → 2-Demethylmenaquinone 8 + CO2 + H+ + Diphosphate | cytosol | - | 656393.3.5125.peg | -
S-adenosylmethione:2-demthylmenaquinone methyltransferase (menaquinone 8) | 2-Demethylmenaquinone 8 + S-Adenosyl-L-methionine ⇌ S-Adenosyl-L-homocysteine + H+ + Menaquinone 8 | cytosol | - | 656393.3.5024.peg | -
1,4-dihydroxy-2-naphthoate octaprenyltransferase | 1,4-Dihydroxy-2-naphthoate + H+ + all-trans-Octaprenyl diphosphate → 2-Demethylmenaquinol 8 + CO2 + Diphosphate | cytosol | 2.5.1.74 | - | -
S-adenosylmethione:2-demthylmenaquinole methyltransferase (menaquinone 8) | 2-Demethylmenaquinol 8 + S-Adenosyl-L-methionine → S-Adenosyl-L-homocysteine + H+ + Menaquinol 8 | cytosol | 2.1.1.163 | - | -
3-Dimethylubiquinonol 3-methyltransferase | 2-Octaprenyl-3-methyl-5-hydroxy-6-methoxy-1,4-benzoquinol + S-Adenosyl-L-methionine → S-Adenosyl-L-homocysteine + H+ + Ubiquinol-8 | cytosol | 2.1.1.64 | - | -
2-octaprenyl-6-hydroxyphenol methylase | 2-Octaprenyl-6-hydroxyphenol + S-Adenosyl-L-methionine → 2-Octaprenyl-6-methoxyphenol + S-Adenosyl-L-homocysteine + H+ | cytosol | 2.1.1.222, 2.1.1.64 | 656393.3.3266_11.peg or 656393.3.3266_11.peg | -
2-octaprenyl-6-methoxyphenol hydroxylase | 2-Octaprenyl-6-methoxyphenol + O2 → 2-Octaprenyl-6-methoxy-1,4-benzoquinone + H2O | cytosol | 1.14.13.- | 656393.3.3919.peg | -
2-octaprenyl-6-methoxyphenol hydroxylase (anaerobic) | 2-Octaprenyl-6-methoxyphenol + 2 ATP + 3 H2O + NAD+ → 2-Octaprenyl-6-methoxy-1,4-benzoquinol + 2 ADP + 3 H+ + NADH + 2 phosphate | cytosol | 1.14.13.- | - | -
2-Octaprenyl-6-methoxy-benzoquinol methylase | 2-Octaprenyl-6-methoxy-1,4-benzoquinol + S-Adenosyl-L-methionine → 2-Octaprenyl-3-methyl-6-methoxy- 1,4-benzoquinol + S-Adenosyl-L-homocysteine + H+ | cytosol | 2.1.1.201 | - | -
2-Octaprenyl-3-methyl-6-methoxy-1,4-benzoquinol hydroxylase (anaerobic) | 2-Octaprenyl-3-methyl-6-methoxy- 1,4-benzoquinol + 2 ATP + 3 H2O + NAD+ → 2-Octaprenyl-3-methyl-5-hydroxy-6-methoxy-1,4-benzoquinol + 2 ADP + 3 H+ + NADH + 2 phosphate | cytosol | 1.14.13.- | - | -
Chorismate pyruvate lyase | chorismate → 4-hydroxybenzoate + Pyruvate | cytosol | 4.1.3.40 | 656393.3.5244_1.peg | -
Hydroxybenzoate octaprenyltransferase | 4-hydroxybenzoate + all-trans-Octaprenyl diphosphate → 3-Octaprenyl-4-hydroxybenzoate + Diphosphate | cytosol | 2.5.1.39 | 656393.3.5245_4.peg | -
Octaprenyl-hydroxybenzoate decarboxylase | 3-Octaprenyl-4-hydroxybenzoate + H+ → 2-Octaprenylphenol + CO2 | cytosol | 4.1.1.- | 656393.3.5032_6.peg | -
R04987 | 2-Octaprenylphenol + H+ + NADPH + O2 → 2-Octaprenyl-6-hydroxyphenol + H2O + NADP+ | cytosol | 1.14.13.- | 656393.3.3918.peg | -
2-Octaprenylphenol hydroxylase (anaerobic) | 2-Octaprenylphenol + 2 ATP + 3 H2O + NAD+ → 2-Octaprenyl-6-hydroxyphenol + 2 ADP + 3 H+ + NADH + 2 phosphate | cytosol | - | - | -
2 succinyl 6 hydroxy 2 4 cyclohexadiene 1 carboxylate synthase | 2-Oxoglutarate + H+ + Isochorismate ⇌ 2-Succinyl-6-hydroxy-2,4-cyclohexadiene-1-carboxylate + CO2 + Pyruvate | cytosol | 4.2.99.20, 2.2.1.9 | - | -
O-succinylbenzoate-CoA synthase | 2-Succinyl-6-hydroxy-2,4-cyclohexadiene-1-carboxylate → H2O + o-Succinylbenzoate | cytosol | 4.2.1.- | 656393.3.3298.peg | -
o-succinylbenzoate-CoA ligase | ATP + CoA + o-Succinylbenzoate → AMP + Diphosphate + O-Succinylbenzoyl-CoA | cytosol | 6.2.1.26 | 656393.3.3297.peg | -
1,4-dihydroxy-2-naphthoyl-CoA synthase | H+ + O-Succinylbenzoyl-CoA → 1,4-Dihydroxy-2-naphthoyl-CoA + H2O | cytosol | - | ECOG_RS10010 | -
1,4-dihydroxy-2-naphthoyl-CoA hydrolase | 1,4-Dihydroxy-2-naphthoyl-CoA + H2O → CoA + 1,4-Dihydroxy-2-naphthoate + H+ | cytosol | - | 656393.3.2482.peg | -
naphthoate synthase | O-Succinylbenzoyl-CoA → CoA + 1,4-Dihydroxy-2-naphthoate | cytosol | 4.1.3.36 | 656393.3.3299.peg | -
isochorismate synthase | chorismate ⇌ Isochorismate | cytosol | 5.4.99.6 | 656393.3.3302.peg | -
2-succinyl-5-enolpyruvyl-6-hydroxy-3-cyclohexene-1-carboxylic-acid synthase | 2-Oxoglutarate + H+ + Isochorismate → 2-Succinyl-5-enolpyruvyl-6-hydroxy-3-cyclohexene-1-carboxylate + CO2 | cytosol | 2.2.1.9 | 656393.3.3301.peg | -
2-succinyl-6-hydroxy-2,4-cyclohexadiene-1-carboxylate synthase | 2-Succinyl-5-enolpyruvyl-6-hydroxy-3-cyclohexene-1-carboxylate → 2-Succinyl-6-hydroxy-2,4-cyclohexadiene-1-carboxylate + Pyruvate | cytosol | 4.2.99.20 | 656393.3.3300.peg | -

Genes: 656393.3.1339_16.peg, 656393.3.3919.peg, 656393.3.5024.peg, 656393.3.5244_1.peg, 656393.3.5125.peg, ECOG_RS10010, 656393.3.3266_11.peg, 656393.3.5245_4.peg, 656393.3.3302.peg, 656393.3.2482.peg, 656393.3.3918.peg, 656393.3.3299.peg, 656393.3.5032_6.peg, 656393.3.3301.peg, 656393.3.3300.peg, 656393.3.3297.peg, 656393.3.3298.peg

Subsystem: Ubiquinone and other terpenoid-quinone biosynthesis